One subsystem of Shewanella_baltica_S14_bc11_testmultiplegenomes (TheMEMOLab/SalmonMicrobialGenomeAtlas_SMGA), a genome-scale metabolic model of Shewanella baltica: 5 reactions and 5 genes.
The model file names no subsystems; reactions are grouped by the subsystem or pathway that their identifiers have in BiGG, VMH, KEGG or MetaCyc, so a group may be only a fragment of its pathway.

1. sn Glycero 3 phosphocholine glycerophosphohydrolase, EC 3.1.4.2, 3.1.4.46
   H2O + Sn-Glycero-3-phosphocholine => H+ + Glycerol 3-phosphate + Choline  (cytosol)
   Genes: Shewanella_baltica_S14_bc11__testmultiplegenomes.RAST.CDS.737 or Shewanella_baltica_S14_bc11__testmultiplegenomes.RAST.CDS.99 or Shewanella_baltica_S14_bc11__testmultiplegenomes.RAST.CDS.578

2. sn Glycerol 3 phosphate NAD plus 2 oxidoreductase, EC 1.1.1.8, 1.1.1.94
   Nicotinamide adenine dinucleotide + Glycerol 3-phosphate <=> H+ + Nicotinamide adenine dinucleotide - reduced + Dihydroxyacetone phosphate  (cytosol)
   Genes: Shewanella_baltica_S14_bc11__testmultiplegenomes.RAST.CDS.49

3. sn Glycerol 3 phosphate NADP plus 2 oxidoreductase, EC 1.1.1.94
   Nicotinamide adenine dinucleotide phosphate + Glycerol 3-phosphate <=> H+ + Nicotinamide adenine dinucleotide phosphate - reduced + Dihydroxyacetone phosphate  (cytosol)
   Genes: Shewanella_baltica_S14_bc11__testmultiplegenomes.RAST.CDS.49

4. sn Glycerol 3 phosphate acceptor 2 oxidoreductase, EC 1.1.5.3, 1.1.99.5
   H+ + Flavin adenine dinucleotide oxidized + Glycerol 3-phosphate <=> Flavin adenine dinucleotide reduced + Dihydroxyacetone phosphate  (cytosol)
   Genes: Shewanella_baltica_S14_bc11__testmultiplegenomes.RAST.CDS.909

5. sn Glycero 3 phosphoethanolamine glycerophosphohydrolase, EC 3.1.4.2, 3.1.4.46
   H2O + Sn-Glycero-3-phosphoethanolamine => H+ + Glycerol 3-phosphate + Ethanolamine  (cytosol)
   Genes: Shewanella_baltica_S14_bc11__testmultiplegenomes.RAST.CDS.578 or Shewanella_baltica_S14_bc11__testmultiplegenomes.RAST.CDS.99 or Shewanella_baltica_S14_bc11__testmultiplegenomes.RAST.CDS.737

Subsystem: Glycerophospholipid metabolism